L-arginine biosynthesis II (acetyl cycle) in Lachnospiraceae bacterium
Subsystem of Generated by homology with MetaCyc database (JunGeng/Microbiota-D3), a genome-scale metabolic model of Lachnospiraceae bacterium. It holds 6 reactions and 9 genes.

- 2-oxoglutarate + N-acetyl-L-ornithine ⇌ N-acetyl-L-glutamate 5-semialdehyde + L-glutamate in the system. acetylornithine aminotransferase;acetylornithine transaminase;N-acetylornithine aminotransferase (EC 2.6.1.11), encoded by WP_025485136.1. Rhea 18052; KEGG R02283.
- N-acetyl-L-glutamate + ATP ⇌ ADP + N-acetylglutamyl-phosphate in the system. acetylglutamate kinase (EC 2.7.2.8), encoded by WP_009250896.1. Rhea 14632; KEGG R02649.
- 2 ATP + L-glutamine + hydrogencarbonate + H2O → 2 ADP + carbamoyl phosphate + L-glutamate + 2 H+ + phosphate in the system. carbamoyl phosphate synthase;carbamoyl-phosphate synthetase;carbamoyl phosphate synthetase;glutamine-dependent carbamoyl-phosphate synthase;carbamoyl-phosphate synthase (glutamine-hydrolysing) (EC 6.3.5.5), encoded by WP_009252226.1 or WP_009253822.1 or WP_025483241.1. Rhea 18634; KEGG R00575.
- carbamoyl phosphate + L-ornithine ⇌ L-citrulline + H+ + phosphate in the system. L-ornithine carbamoyltransferase;ornithine carbamoyltransferase, catabolic (EC 2.1.3.3), encoded by WP_009252161.1 or WP_009256215.1. Rhea 19516; KEGG R01398.
- ATP + L-aspartate + L-citrulline → AMP + L-arginino-succinate + diphosphate + H+ in the system. arginosuccinate synthetase;argininosuccinate synthase (EC 6.3.4.5), encoded by WP_009250906.1. Rhea 10932; KEGG R01954.
- L-arginino-succinate ⇌ L-arginine + fumarate in the system. argininosuccinate lyase;argininosuccinase (EC 4.3.2.1), encoded by WP_009252422.1. Rhea 24023; KEGG R01086.